Thermotoga maritima MSB8_GCF_000008545.1.seed (wupeng1998/PEAR): Exchange and demand reactions
Organism: Thermotoga maritima MSB8
52 reactions.

Boundary reactions, extracellular, leaves the system: Pb; Xylose; PPi; Cd2+; Cbl; Glycerol-3-phosphate; L-Leucine; Glycerol; Spermidine; Gly-Cys; Putrescine; Riboflavin; Phenylpropanoate; Amylotriose; Maltose; Hg2+; D-Ribose; Maltohexaose; L-Isoleucine; BIOT; Vitamin B12; Uracil; L-Valine; L-Lysine; Calomide; Methanol; CO2; Enterobactin; Fe-enterochlin.

Boundary reactions, extracellular, both ways: H+; Cu2+; NH3; Ni2+; K+; Phosphate; Zn2+; Fe2+; fe3; Na+; Co2+; Mg; H2O; O2; Mn2+; Sulfate; Ca2+; D-Glucose; Cl-.

Boundary reactions, cytosol, leaves the system: Biomass; glycogen(n-1); 5'-Deoxyadenosine.

Boundary reactions, cytosol, enters the system: S-Adenosyl-4-methylthio-2-oxobutanoate.